Aspergillus_nidulans.ASM1142v1-M--35.009554676422326 (zoey-rw/soil_microbe_GEMs): Exchange and demand reactions
Organism: an organism or community that the file does not name
37 reactions.

Boundary reactions, cytosol, leaves the system: ash 1 g; biomass 1 gDCW.
Boundary reactions, extracellular, both ways: ash 1 g; hydrogenphosphate; iron(2+); alpha-D-glucose; water; ammonium; dioxygen; sulfate; H+.
Boundary reactions, extracellular, leaves the system: dodecanoate; (9Z,12Z)-linoleate; S-adenosyl-4-methylthio-2-oxobutanoate; folate(2-); guaiacol; 2-methylbutan-1-ol; acetoacetate; betaine aldehyde; carbon dioxide; N,N-dimethylglycine zwitterion; ethanol; D-fructose; glycolaldehyde; D-glycerate; D-mannose; D-mannitol; propionate; D-ribitol; D-ribose; D-sorbitol; L-sorbopyranose; alpha,alpha-trehalose; D-xylulose; 2-deoxy-D-ribose 5-phosphate; O-phosphonato-L-serine; alpha-D-glucose 1-phosphate(2-).